A KEGG organism pathway
Organism: Pseudomonas silvicola (Prokaryotes > Bacteria > other Gammaproteobacteria > Pseudomonas)
Projected from a reference pathway through KEGG orthologs, so not all of it need apply to this organism.
Only part of this genome's gene assignments is listed here.

[Reaction sequence 1]
(1) D-Fructose 6-phosphate => D-Glucosamine 6-phosphate. L-Glutamine + D-Fructose 6-phosphate <=> L-Glutamate + D-Glucosamine 6-phosphate (R00768, EC 2.6.1.16). Catalysed by glutamine---fructose-6-phosphate transaminase (isomerizing): glmS (LZ023_04455).
(2) D-Glucosamine 6-phosphate => alpha-D-Glucosamine 1-phosphate. alpha-D-Glucosamine 1-phosphate <=> D-Glucosamine 6-phosphate (R02060, EC 5.4.2.10). Catalysed by phosphoglucosamine mutase: glmM (LZ023_00390).
(3) alpha-D-Glucosamine 1-phosphate => N-Acetyl-alpha-D-glucosamine 1-phosphate. Acetyl-CoA + alpha-D-Glucosamine 1-phosphate <=> CoA + N-Acetyl-alpha-D-glucosamine 1-phosphate (R05332, EC 2.3.1.157). Catalysed by bifunctional UDP-N-acetylglucosamine pyrophosphorylase / glucosamine-1-phosphate N-acetyltransferase: glmU (LZ023_04445).
(4) N-Acetyl-alpha-D-glucosamine 1-phosphate => UDP-N-acetyl-alpha-D-glucosamine. UTP + N-Acetyl-alpha-D-glucosamine 1-phosphate <=> Diphosphate + UDP-N-acetyl-alpha-D-glucosamine (R00416, EC 2.7.7.23). Catalysed by bifunctional UDP-N-acetylglucosamine pyrophosphorylase / glucosamine-1-phosphate N-acetyltransferase: glmU.
(5) UDP-N-acetyl-alpha-D-glucosamine => UDP-N-acetyl-3-(1-carboxyvinyl)-D-glucosamine. Phosphoenolpyruvate + UDP-N-acetyl-alpha-D-glucosamine <=> UDP-N-acetyl-3-(1-carboxyvinyl)-D-glucosamine + Orthophosphate (R00660, EC 2.5.1.7). Catalysed by UDP-N-acetylglucosamine 1-carboxyvinyltransferase: murA (LZ023_09470).
(6) UDP-N-acetyl-3-(1-carboxyvinyl)-D-glucosamine => UDP-N-acetylmuramate. UDP-N-acetylmuramate + NAD+ <=> UDP-N-acetyl-3-(1-carboxyvinyl)-D-glucosamine + NADH + H+ (R03191, EC 1.3.1.98). Catalysed by UDP-N-acetylmuramate dehydrogenase: murB (LZ023_13245). Alternatively: UDP-N-acetylmuramate + NADP+ <=> UDP-N-acetyl-3-(1-carboxyvinyl)-D-glucosamine + NADPH + H+ (R03192, EC 1.3.1.98). Catalysed by UDP-N-acetylmuramate dehydrogenase: murB.

[Reaction sequence 2 (genes listed for only part of it)]
(1) D-Ribulose 5-phosphate => D-Arabinose 5-phosphate. Reaction R01530.
(2) D-Arabinose 5-phosphate => 3-Deoxy-D-manno-octulosonate 8-phosphate. 3-Deoxy-D-manno-octulosonate 8-phosphate + Orthophosphate <=> Phosphoenolpyruvate + D-Arabinose 5-phosphate + H2O (R03254, EC 2.5.1.55). Catalysed by 2-dehydro-3-deoxyphosphooctonate aldolase (KDO 8-P synthase): kdsA (LZ023_11795).
(3) 3-Deoxy-D-manno-octulosonate 8-phosphate => 3-Deoxy-D-manno-octulosonate. 3-Deoxy-D-manno-octulosonate 8-phosphate + H2O <=> 3-Deoxy-D-manno-octulosonate + Orthophosphate (R03350, EC 3.1.3.45). Catalysed by 3-deoxy-D-manno-octulosonate 8-phosphate phosphatase (KDO 8-P phosphatase): LZ023_09430.
(4) 3-Deoxy-D-manno-octulosonate => CMP-3-deoxy-D-manno-octulosonate. CTP + 3-Deoxy-D-manno-octulosonate <=> Diphosphate + CMP-3-deoxy-D-manno-octulosonate (R03351, EC 2.7.7.38). Catalysed by 3-deoxy-manno-octulosonate cytidylyltransferase (CMP-KDO synthetase): kdsB (LZ023_13235).

[Reaction sequence 3 (genes listed for only part of it)]
(1) D-Glucose 1-phosphate => dTDP-glucose. dTTP + D-Glucose 1-phosphate <=> Diphosphate + dTDP-glucose (R02328, EC 2.7.7.24). Catalysed by glucose-1-phosphate thymidylyltransferase: rfbA (LZ023_02670).
(2) dTDP-glucose => dTDP-4-oxo-6-deoxy-D-glucose. dTDP-glucose <=> dTDP-4-oxo-6-deoxy-D-glucose + H2O (R06513, EC 4.2.1.46). Catalysed by dTDP-glucose 4,6-dehydratase: rfbB (LZ023_02665).
(3) dTDP-4-oxo-6-deoxy-D-glucose <=> dTDP-4-dehydro-beta-L-rhamnose (R06514, EC 5.1.3.13). Catalysed by dTDP-4-dehydrorhamnose 3,5-epimerase: rfbC (LZ023_02675).
(4) dTDP-4-dehydro-beta-L-rhamnose => dTDP-L-rhamnose. Reaction R02777.

[Reaction sequence 4 (genes listed for only part of it)]
(1) alpha-D-Glucose => alpha-D-Glucose 6-phosphate. Reaction R01786 or R02189.
(2) alpha-D-Glucose 6-phosphate => D-Glucose 1-phosphate. D-Glucose 1-phosphate <=> alpha-D-Glucose 6-phosphate (R00959, EC 5.4.2.2). Catalysed by phosphoglucomutase: pgm (LZ023_21135); phosphomannomutase / phosphoglucomutase: algC (LZ023_05285).
(3) D-Glucose 1-phosphate => UDP-glucose. UTP + D-Glucose 1-phosphate <=> Diphosphate + UDP-glucose (R00289, EC 2.7.7.9). Catalysed by UTP--glucose-1-phosphate uridylyltransferase: galU (LZ023_24840).

[Reaction sequence 5 (genes listed for only part of it)]
(1) Sedoheptulose 7-phosphate => D-glycero-beta-D-manno-Heptose 7-phosphate. Reaction R05645.
(2) D-glycero-beta-D-manno-Heptose 7-phosphate => D-glycero-beta-D-manno-Heptose 1,7-bisphosphate. ATP + D-glycero-beta-D-manno-Heptose 7-phosphate <=> ADP + D-glycero-beta-D-manno-Heptose 1,7-bisphosphate (R05646, EC 2.7.1.167). Catalysed by D-beta-D-heptose 7-phosphate kinase / D-beta-D-heptose 1-phosphate adenosyltransferase: hldE (LZ023_01640).
(3) D-glycero-beta-D-manno-Heptose 1,7-bisphosphate => D-glycero-beta-D-manno-Heptose 1-phosphate. D-glycero-beta-D-manno-Heptose 1,7-bisphosphate + H2O <=> D-glycero-beta-D-manno-Heptose 1-phosphate + Orthophosphate (R05647, EC 3.1.3.82). Catalysed by D-glycero-D-manno-heptose 1,7-bisphosphate phosphatase: gmhB (LZ023_04160).
(4) D-glycero-beta-D-manno-Heptose 1-phosphate => ADP-D-glycero-beta-D-manno-heptose. ATP + D-glycero-beta-D-manno-Heptose 1-phosphate <=> Diphosphate + ADP-D-glycero-beta-D-manno-heptose (R05644, EC 2.7.7.70). Catalysed by D-beta-D-heptose 7-phosphate kinase / D-beta-D-heptose 1-phosphate adenosyltransferase: hldE.
(5) ADP-D-glycero-beta-D-manno-heptose => ADP-L-glycero-beta-D-manno-heptose. Reaction R05176.

[Further reactions]
UDP-N-acetyl-alpha-D-glucosamine => UDP-2-acetamido-2,6-dideoxy-beta-L-arabino-hexos-4-ulose. UDP-N-acetyl-alpha-D-glucosamine <=> UDP-2-acetamido-2,6-dideoxy-beta-L-arabino-hexos-4-ulose + H2O (R09697, EC 4.2.1.115). Catalysed by UDP-N-acetylglucosamine 4,6-dehydratase: pseB (LZ023_31080).
D-Mannose 6-phosphate <=> D-Mannose 1-phosphate (R01818, EC 5.4.2.8). Catalysed by phosphomannomutase / phosphoglucomutase: algC.
D-glycero-alpha-D-manno-Heptose 1,7-bisphosphate => D-glycero-alpha-D-manno-Heptose 1-phosphate. D-glycero-alpha-D-manno-Heptose 1,7-bisphosphate + H2O <=> D-glycero-alpha-D-manno-Heptose 1-phosphate + Orthophosphate (R09771, EC 3.1.3.83). Catalysed by D-glycero-D-manno-heptose 1,7-bisphosphate phosphatase: gmhB.
N-Acetylmuramic acid 6-phosphate => N-Acetylmuramate. N-Acetylmuramic acid 6-phosphate + H2O <=> N-Acetylmuramate + Orthophosphate (R11785, EC 3.1.3.105). Catalysed by N-acetyl-D-muramate 6-phosphate phosphatase: mupP (LZ023_12560).
UDP-N-acetyl-alpha-D-glucosamine <=> UDP-N-acetyl-D-mannosamine (R00420, EC 5.1.3.14). Catalysed by UDP-N-acetylglucosamine 2-epimerase (non-hydrolysing): wecB (LZ023_32425).
UDP-L-Ara4O => UDP-L-Ara4N. UDP-L-Ara4O + L-Glutamate <=> UDP-L-Ara4N + 2-Oxoglutarate (R07659, EC 2.6.1.87). Catalysed by UDP-4-amino-4-deoxy-L-arabinose-oxoglutarate aminotransferase: arnB (LZ023_17965).
alpha-D-Glucose 6-phosphate <=> D-Fructose 6-phosphate (R13199, EC 5.3.1.9). Catalysed by glucose-6-phosphate isomerase: pgi (LZ023_00300).
D-Fructose => D-Fructose 6-phosphate. ATP + D-Fructose <=> ADP + D-Fructose 6-phosphate (R00760, EC 2.7.1.4). Catalysed by fructokinase: LZ023_22825.

Name of this pathway: Biosynthesis of nucleotide sugars - Pseudomonas silvicola
KEGG pathway psiv01250
Class: Pathway map

[Modules complete in this genome]
CMP-KDO biosynthesis, ribulose-5P => CMP-KDO (M00063)
UDP-Glc biosynthesis, Glc => UDP-Glc (M00549)
dTDP-L-Rha biosynthesis, Glc-1P => dTDP-L-Rha (M00793)
UDP-GlcNAc biosynthesis, prokaryotes, Fru-6P => UDP-GlcNAc (M00909)
UDP-MurNAc biosynthesis, Fru-6P => UDP-MurNAc (M00995)
UDP-MurNAc biosynthesis, anhMurNAc => UDP-MurNAc (M00996)
GDP-Man biosynthesis, Fru-6P => GDP-Man (M01000)
